Cardiolipin Biosynthesis CL(10:0/18:0/18:2(9Z,11Z)/a-21:0) (SMP0178616, PW180308)

Organism: Homo sapiens
Category: Metabolite Pathway / Metabolic

Reactions among these elements
1. Dihydroxyacetone phosphate + NADH => Glycerol 3-phosphate + NAD; catalysed by Glycerol-3-phosphate dehydrogenase [NAD(+)], cytoplasmic (GPD1)
2. Decanoyl-CoA + Glycerol 3-phosphate => Coenzyme A + LysoPA(10:0/0:0); catalysed by Glycerol-3-phosphate acyltransferase (GPAM), glycerol-3-phosphate acyltransferase
3. LysoPA(10:0/0:0) + Stearoyl-CoA => Coenzyme A + PA(10:0/18:0); catalysed by 1-Acyl-sn-glycerol-3-phosphate acyltransferase epsilon

Proteins
Glycerol-3-phosphate dehydrogenase [NAD(+)], cytoplasmic (GPD1, P21695); 1-Acyl-sn-glycerol-3-phosphate acyltransferase epsilon (AGPAT5, Q9NUQ2); Phosphatidate cytidylyltransferase 2 (CDS2, O95674); CDP-diacylglycerol--glycerol-3-phosphate 3-phosphatidyltransferase, mitochondrial (PGS1, Q32NB8); Phosphatidylglycerophosphatase and protein-tyrosine phosphatase 1 (PTPMT1, Q8WUK0); Cardiolipin synthase (CRLS1, Q9UJA2); Glycerol-3-phosphate acyltransferase

Genes in the diagram
GPAM

Metabolites
CDP-DG(10:0/18:0); CDP-DG(18:2(9Z,11Z)/a-21:0); Coenzyme A; Cytidine monophosphate; Cytidine triphosphate; Decanoyl-CoA; Dihydroxyacetone phosphate; Glycerol 3-phosphate; Hydrogen Ion; LysoPA(10:0/0:0); NAD; NADH; PA(10:0/18:0); PG(16:0/16:0); PGP(10:0/18:0); Phosphate; Pyrophosphate; Stearoyl-CoA; Water

Description
Cardiolipin (CL) is an important component of the inner mitochondrial membrane where it constitutes about 20% of the total lipid composition. It is essential for the optimal function of numerous enzymes that are involved in mitochondrial energy metabolism (Wikipedia). Cardiolipin biosynthesis occurs mainly in the mitochondria, but there also exists an alternative synthesis route for CDP-diacylglycerol that takes place in the endoplasmic reticulum. This second route may supplement this pathway. All membrane-localized enzymes are coloured dark green in the image. First, dihydroxyacetone phosphate (or glycerone phosphate) from glycolysis is used by the cytosolic enzyme glycerol-3-phosphate dehydrogenase [NAD(+)] to synthesize sn-glycerol 3-phosphate. Second, the mitochondrial outer membrane enzyme glycerol-3-phosphate acyltransferase esterifies an acyl-group to the sn-1 position of sn-glycerol 3-phosphate to form 1-acyl-sn-glycerol 3-phosphate (lysophosphatidic acid or LPA). Third, the enzyme 1-acyl-sn-glycerol-3-phosphate acyltransferase converts LPA into phosphatidic acid (PA or 1,2-diacyl-sn-glycerol 3-phosphate) by esterifying an acyl-group to the sn-2 position of the glycerol backbone. PA is then transferred to the inner mitochondrial membrane to continue cardiolipin synthesis. Fourth, magnesium-dependent phosphatidate cytidylyltransferase catalyzes the conversion of PA into CDP-diacylglycerol. Fifth, CDP-diacylglycerol--glycerol-3-phosphate 3-phosphatidyltransferase synthesizes phosphatidylglycerophosphate (PGP). Sixth, phosphatidylglycerophosphatase and protein-tyrosine phosphatase dephosphorylates PGP to form phosphatidylglycerol (PG). Last, cardiolipin synthase catalyzes the synthesis of cardiolipin by transferring a phosphatidyl group from a second CDP-diacylglycerol to PG. It requires a divalent metal cation cofactor.

References
PMID 16678169, PMID 21173190, PMID 22409430, PMID 18238778, PMID 16460752, PMID 24549054, PMID 7772607, PMID 14702039, PMID 17974005